iMG746 (Sami990/Methanogens): Vitamins Cofactor Biosynthesis
Organism: an organism or community that the file does not name
114 reactions and 83 genes.

- FMN + H2O => Phosphate + Riboflavin in the cytoplasm. acid phosphatase FMN, encoded by Mbar_A1192.
- Riboflavin => 5-hydroxybenzimidazole + unknown-riboflavin-degradation-product in the cytoplasm. 5 hydroxybenzimidazole synthase, no gene assigned.
- 5-hydroxybenzimidazole + Nicotinate-D-ribonucleotide => N1-5-Phospho-alpha-D-ribosyl-5-hydroxybenzimidazole + H + Nicotinate in the cytoplasm. Nicotinate nucleotide 5 hydroxybenzimidazole phosphoribosyltransferase, no gene assigned.
- N1-5-Phospho-alpha-D-ribosyl-5-hydroxybenzimidazole + H2O => Phosphate + N1-alpha-D-ribosyl-5-hydroxybenzimidazole in the cytoplasm. alpha ribazole 5 phosphate phosphatase, encoded by Mbar_A3455.
- Adenosine-GDP-cobinamide + N1-alpha-D-ribosyl-5-hydroxybenzimidazole => Adenosylcobalamin-HBI + GMP + H in the cytoplasm. Adenosylcobalamin 5 phosphate synthase, encoded by Mbar_A3456.
- Adenosylcobalamin-HBI + H2O => Adenosine + H + 5-Hydroxybenzimidazolylcob(I)amide reduced coblat in the cytoplasm. Adenosylcobalamin-HBI reductase, no gene assigned.
- 2 H + 2 5-Hydroxybenzimidazolylcob(I)amide reduced coblat => H2 + 2 5-Hydroxybenzimidazolylcob(I)amide in the cytoplasm. 5-hydroxybenzimidazolylcobamide oxidation, no gene assigned.
- ATP + ferredoxin-reduced-24Fe-4S + H2O + 5-Hydroxybenzimidazolylcob(I)amide => ADP + ferredoxin-oxidized-24Fe-4S + H + Phosphate + 5-Hydroxybenzimidazolylcob(I)amide reduced coblat in the cytoplasm. 5-hydroxybenzimidazolylcobamide reduction, encoded by Mbar_A0672 or Mbar_A0840 or Mbar_A1055 or Mbar_A3583.
- Dethiobiotin + 2 ferredoxin-oxidized-24Fe-4S + BioB iron-sulfur complex => Biotin + 2 ferredoxin-reduced-24Fe-4S + 2 Fe2 + Hydrogen-sulfide + Inactive BioB protein in the cytoplasm. Biotin synthetase, no gene assigned.
- ATP + Biotin + H => Biotinyl-5-AMP + Diphosphate in the cytoplasm. biotin acetyl CoA carboxylase ligase (EC 6.2.1.11, 6.3.4.10, 6.3.4.11), encoded by Mbar_A1588.
- 2 ferredoxin-oxidized-24Fe-4S + 2 Fe2 + 2 Hydrogen-sulfide + Inactive BioB protein => 2 ferredoxin-reduced-24Fe-4S + 4 H + BioB iron-sulfur complex in the cytoplasm. Biotin synthase protein regeneration reaction, no gene assigned.
- ferredoxin-reduced-24Fe-4S + Oxidized F430 (Ni+2) => coenzyme-F430 + ferredoxin-oxidized-24Fe-4S in the cytoplasm. F430 reduction, no gene assigned.
- ATP + ferredoxin-reduced-24Fe-4S + H2O + 5-Hydroxybenzimidazolylcob(I)amide oxidized cobalt => ADP + ferredoxin-oxidized-24Fe-4S + H + Phosphate + 5-Hydroxybenzimidazolylcob(I)amide in the cytoplasm. 5-hydroxybenzimidazolylcobamide oxidized coblat reduction, encoded by Mbar_A0672 or Mbar_A0840 or Mbar_A1055 or Mbar_A3583.
- Fe2 + sirohydrochlorin => 4 H + Siroheme in the cytoplasm. sirohydrochlorin ferrochetalase (EC 4.99.1.4), encoded by Mbar_A1461.
- Fe2 + 3 Nicotinamide-adenine-dinucleotide + 12,18-didecarboxyprecorrin-2 => 2 Acetate + 2 CO2 + 4 H + 3 Nicotinamide-adenine-dinucleotide--reduced + Protoheme in the cytoplasm. Protoheme synthetase, no gene assigned.
- S-2-Hydroxyglutarate + Nicotinamide-adenine-dinucleotide <=> 2-Oxoglutarate + H + Nicotinamide-adenine-dinucleotide--reduced in the cytoplasm. S alpha hydroxyglutarate dehydrogenase (EC 1.1.1.272, 1.1.1.399, 1.1.1.), no gene assigned.
- 5-amino-1-5-phospho-D-ribosyl-imidazole + 2 H + Nicotinamide-adenine-dinucleotide--reduced => 4-Amino-5-hydroxymethyl-2-methylpyrimidine + Glycolaldehyde + Nicotinamide-adenine-dinucleotide + Phosphate in the cytoplasm. 4 amino 5 hydroxymethyl 2 methylpyrimidine synthetase, encoded by Mbar_A0597 or Mbar_A2129.
- 4-Amino-5-hydroxymethyl-2-methylpyrimidine + ATP => 4-Amino-2-methyl-5-phosphomethylpyrimidine + ADP + 2 H in the cytoplasm. hydroxymethylpyrimidine kinase ATP (EC 2.7.1.49), encoded by Mbar_A3501.
- 4-Amino-2-methyl-5-phosphomethylpyrimidine + ATP => 2-Methyl-4-amino-5-hydroxymethylpyrimidine-diphosphate + ADP in the cytoplasm. phosphomethylpyrimidine kinase (EC 2.7.4.7), encoded by Mbar_A3501.
- 2-Methyl-4-amino-5-hydroxymethylpyrimidine-diphosphate + 4-Methyl-5-2-phosphoethyl-thiazole + H => Diphosphate + Thiamin-monophosphate in the cytoplasm. thiamine phosphate diphosphorylase (EC 2.5.1.3), encoded by Mbar_A3318.
- ATP + Thiamin <=> ADP + H + Thiamin-monophosphate in the cytoplasm. thiamine kinase, no gene assigned.
- ATP + Thiamin-monophosphate <=> ADP + Thiamine-diphosphate in the cytoplasm. thiamine phosphate kinase, encoded by Mbar_A0131 or Mbar_A1035.
- H2O + Thiamine-diphosphate => H + Phosphate + Thiamin-monophosphate in the cytoplasm. Thiamin diphosphate phosphohydrolase (EC 3.6.1, 3.6.1.-, 3.6.1.15), encoded by Mbar_A0278.
- 5-10-Methylenetetrahydrofolate + Nicotinamide-adenine-dinucleotide => H + 5-10-Methenyltetrahydrofolate + Nicotinamide-adenine-dinucleotide--reduced in the cytoplasm. methylenetetrahydrofolate dehydrogenase NAD (EC 1.5.1.15), encoded by Mbar_A2315.
- H2O + 5-10-Methenyltetrahydrofolate <=> 10-Formyltetrahydrofolate in the cytoplasm. methenyltetrahydrofolate cyclohydrolase (EC 1.5.1.15, 3.5.4.9), encoded by Mbar_A2315.
- 2 Cob-II-yrinate-a-c-diamide + Nicotinamide-adenine-dinucleotide--reduced => 2 Cob-I-yrinate-a-c-diamide + H + Nicotinamide-adenine-dinucleotide in the cytoplasm. cob II yrinic acid a c diamide reductase, no gene assigned.
- ATP + Cob-I-yrinate-a-c-diamide + H => Adenosyl-cobyrinate-diamide + Inorganic-triphosphate in the cytoplasm. cob I yrinic acid a c diamide adenosyltransferase (EC 2.5.1.17), encoded by Mbar_A1365.
- Adenosyl-cobyrinate-diamide + 4 ATP + 4 L-Glutamine + 4 H2O => adenosyl-cobyric-acid + 4 ADP + 4 L-Glutamate + 4 H + 4 Phosphate in the cytoplasm. adenosylcobyric acid synthase glutamine hydrolysing (EC 6.3.5.10), encoded by Mbar_A3191.
- adenosyl-cobyric-acid + D-1-Aminopropan-2-ol-O-phosphate + ATP => Adenosyl-cobinamide-phosphate + ADP + H + Phosphate in the cytoplasm. adenosylcobinamide phosphate synthase (EC 6.3.1.10), encoded by Mbar_A3454.
- Adenosyl-cobinamide-phosphate + GTP + H => Adenosine-GDP-cobinamide + Diphosphate in the cytoplasm. Adenosyl cobinamide phosphate guanyltransferase (EC 2.7.7.62), encoded by Mbar_A3457.
- ATP + Dihydropteroate + L-Glutamate => ADP + 7-8-Dihydrofolate + H + Phosphate in the cytoplasm. dihydrofolate synthase (EC 6.3.2.12, 6.3.2.17), no gene assigned.
- 7-8-Dihydrofolate + H + Nicotinamide-adenine-dinucleotide-phosphate--reduced <=> Nicotinamide-adenine-dinucleotide-phosphate + 5-6-7-8-Tetrahydrofolate in the cytoplasm. dihydrofolate reductase (EC 1.5.1.3), no gene assigned.
- 3-4-Hydroxyphenyl-pyruvate + 4-1-D-Ribitylamino-5-aminouracil + H2O + 2 Nicotinamide-adenine-dinucleotide-phosphate => 7-8-didemethyl-8-hydroxy-5-deazariboflavin + 3 H + 2 Nicotinamide-adenine-dinucleotide-phosphate--reduced + Ammonium + Oxalate in the cytoplasm. 7 8 didemethyl 8 hydroxy 5 deazariboflavin synthetase, encoded by Mbar_A3415 and (Mbar_A3416 or Mbar_A3417).
- 7-8-didemethyl-8-hydroxy-5-deazariboflavin + lactyl-2-diphospho-5--guanosine => coenzyme-ferredoxin-420-0 + GMP + H in the cytoplasm. LPPGFo 2 phospho L lactate transferase (EC 2.7.8.28), encoded by Mbar_A1631.
- coenzyme-ferredoxin-420-0 + L-Glutamate + GTP => coenzyme-ferredoxin-420-1 + GDP + H + Phosphate in the cytoplasm. gamma F420 0gamma L glutamate ligase (EC 6.3.2.31), encoded by Mbar_A0855 or Mbar_A2311.
- coenzyme-ferredoxin-420-1 + L-Glutamate + GTP => coenzyme-ferredoxin-420-2-oxidized + GDP + H + Phosphate in the cytoplasm. gamma F420 1gamma L glutamate ligase (EC 6.3.2.34), encoded by Mbar_A0855 or Mbar_A2311.
- ATP + coenzyme-ferredoxin-420-2-oxidized + H => coenzyme-F390-adenosine + Diphosphate in the cytoplasm. coenzyme F390 synthetase ATP (EC 2.7.7.), encoded by Mbar_A0508.
- coenzyme-F390-adenosine + H2O => AMP + coenzyme-ferredoxin-420-2-oxidized + 2 H in the cytoplasm. coenzyme F390 hydrolase ATP, no gene assigned.
- coenzyme-ferredoxin-420-2-oxidized + GTP => coenzyme-F390-guanosine + Diphosphate in the cytoplasm. coenzyme F390 synthetase GTP (EC 2.7.7.), encoded by Mbar_A0508.
- coenzyme-F390-guanosine + H2O => coenzyme-ferredoxin-420-2-oxidized + GMP + H in the cytoplasm. coenzyme F390 hydrolase GTP, no gene assigned.
- coenzyme-ferredoxin-420-2-oxidized + L-Glutamate + GTP => coenzyme-ferredoxin-420-3 + GDP + H + Phosphate in the cytoplasm. gamma F420 2gamma L glutamate ligase, encoded by Mbar_A0855 or Mbar_A2311.
- coenzyme-ferredoxin-420-3 + L-Glutamate + GTP => coenzyme-ferredoxin-420-4 + GDP + H + Phosphate in the cytoplasm. gamma F420 3gamma L glutamate ligase, encoded by Mbar_A0855 or Mbar_A2311.
- coenzyme-ferredoxin-420-4 + L-Glutamate + GTP => coenzyme-ferredoxin-420-5 + GDP + H + Phosphate in the cytoplasm. gamma F420 4gamma L glutamate ligase, encoded by Mbar_A0855 or Mbar_A2311.
- coenzyme-ferredoxin-420-5 + L-Glutamate + GTP => coenzyme-ferredoxin-420-6 + GDP + H + Phosphate in the cytoplasm. gamma F420 5gamma L glutamate ligase, encoded by Mbar_A0855 or Mbar_A2311.
- coenzyme-ferredoxin-420-6 + L-Glutamate + GTP => coenzyme-ferredoxin-420-7 + GDP + H + Phosphate in the cytoplasm. gamma F420 6gamma L glutamate ligase, encoded by Mbar_A0855 or Mbar_A2311.
- coenzyme-ferredoxin-420-2-oxidized + 2 H + Isopentenyl-diphosphate + Nicotinamide-adenine-dinucleotide--reduced => Dimethylallyl-diphosphate + coenzyme-ferredoxin-420-2-reduced + Nicotinamide-adenine-dinucleotide in the cytoplasm. isopentenyl diphosphate isomerase type3, encoded by Mbar_A1419.
- ATP + Nicotinamide-adenine-dinucleotide => ADP + H + Nicotinamide-adenine-dinucleotide-phosphate in the cytoplasm. NAD kinase (EC 2.7.1.23), encoded by Mbar_A2191.
- L-Malate + Nicotinamide-adenine-dinucleotide-phosphate <=> H + Nicotinamide-adenine-dinucleotide-phosphate--reduced + Oxaloacetate in the cytoplasm. malate dehydrogenase NADP (EC 1.1.1.299, 1.1.1.82), encoded by Mbar_A1748.
- cobalt-precorrin-6 + 2 H + Nicotinamide-adenine-dinucleotide-phosphate--reduced => cobalt-dihydro-precorrin-6 + Nicotinamide-adenine-dinucleotide-phosphate in the cytoplasm. precorrin 6A reductase (EC 1.3.1.54), no gene assigned.
- 2 S-Adenosyl-L-methionine + cobalt-dihydro-precorrin-6 => 2 S-Adenosyl-L-homocysteine + CO2 + cobalt-precorrin-8 + 2 H in the cytoplasm. precorrin 6Y C5 15 methyltransferase decarboxylating (EC 2.1.1.132), encoded by Mbar_A0625 or Mbar_A1492.
- cobalt-precorrin-8 + H <=> Cobyrinate in the cytoplasm. precorrin 8X methylmutase (EC 5.4.99.60), encoded by Mbar_A0630.
- 2 ATP + Cobyrinate + 2 L-Glutamine + H2O => 2 ADP + Cob-II-yrinate-a-c-diamide + 2 L-Glutamate + H + Diphosphate in the cytoplasm. Cob II yrinate a c diamide synthase glutamine hydrolysing, encoded by Mbar_A0348 or Mbar_A1187 or Mbar_A2158.
- 2-5-Diamino-6-hydroxy-4-5-phosphoribosylamino-pyrimidine + H + Nicotinamide-adenine-dinucleotide-phosphate--reduced => 2-5-diamino-6-ribitylamino-4-3H-pyrimidinone-5-phosphate + Nicotinamide-adenine-dinucleotide-phosphate in the cytoplasm. 2 5 diamino 6 ribosylamino 4 3H pyrimidinone 5 phosphate reductase nadph, encoded by (Mbar_A0489 or Mbar_A1048) and Mbar_A0752.
- 2-5-diamino-6-ribitylamino-4-3H-pyrimidinone-5-phosphate + H2O + H => 5-Amino-6-5-phosphoribitylamino-uracil + Ammonium in the cytoplasm. 2 5 diamino 6 ribitylamino 4 3H pyrimidinone 5 phosphate deaminase, encoded by (Mbar_A0489 or Mbar_A1048) and Mbar_A0752.
- 5-Amino-6-5-phosphoribitylamino-uracil + H2O => 4-1-D-Ribitylamino-5-aminouracil + Phosphate in the cytoplasm. pyrimidine phosphatase (EC 3.1.3.-, 3.1.3.104), no gene assigned.
- 4-1-D-Ribitylamino-5-aminouracil + 3-4-dihydroxy-2-butanone-4-phosphate => 6-7-Dimethyl-8-1-D-ribityl-lumazine + 2 H2O + Phosphate in the cytoplasm. riboflavin synthase (EC 2.5.1.78, 2.5.1.9), encoded by Mbar_A2081 and Mbar_A2082.
- 2 6-7-Dimethyl-8-1-D-ribityl-lumazine => 4-1-D-Ribitylamino-5-aminouracil + Riboflavin in the cytoplasm. riboflavin synthase (EC 2.5.1.9), encoded by Mbar_A2081 and Mbar_A2082.
- Folate + 2 H + Nicotinamide-adenine-dinucleotide-phosphate--reduced => 7-8-Dihydrofolate + Nicotinamide-adenine-dinucleotide-phosphate in the cytoplasm. folate reductase (EC 1.5.1.3), no gene assigned.
- L-Glutamyl-tRNA-Glu + 2 H + Nicotinamide-adenine-dinucleotide-phosphate--reduced => L-Glutamate-1-semialdehyde + Nicotinamide-adenine-dinucleotide-phosphate + tRNA-Glu in the cytoplasm. glutamyl tRNA reductase (EC 1.2.1.70), encoded by Mbar_A1462.
- L-Glutamate-1-semialdehyde => 5-Amino-4-oxopentanoate + H in the cytoplasm. glutamate 1 semialdehyde aminotransferase, encoded by Mbar_A1464.
- 2 5-Amino-4-oxopentanoate <=> 2 H2O + H + Porphobilinogen in the cytoplasm. porphobilinogen synthase (EC 4.2.1.24), encoded by Mbar_A1463.
- H2O + 4 Porphobilinogen => Hydroxymethylbilane + 4 Ammonium in the cytoplasm. hydroxymethylbilane synthase (EC 2.5.1.61, 4.3.1.8), encoded by Mbar_A1465.
- Hydroxymethylbilane => H2O + Uroporphyrinogen-III in the cytoplasm. uroporphyrinogen III synthase (EC 4.2.1.75), encoded by Mbar_A1792.
- 2 S-Adenosyl-L-methionine + Uroporphyrinogen-III => 2 S-Adenosyl-L-homocysteine + dihydrosirohydrochlorin + H in the cytoplasm. uroporphyrinogen methyltransferase (EC 2.1.1.107), encoded by Mbar_A1791.
- 2 ATP + dihydrosirohydrochlorin + 2 L-Glutamine + 2 H2O + nickel => 2 ADP + coenzyme-F430-precursor-1 + 2 L-Glutamate + 4 H + 2 Phosphate in the cytoplasm. coenzyme F430 precursor synthase 1 aminase, encoded by Mbar_A1776.
- coenzyme-F430-precursor-1 + H + Nicotinamide-adenine-dinucleotide--reduced => coenzyme-F430-precursor-2 + Nicotinamide-adenine-dinucleotide in the cytoplasm. coenzyme F430 precursor synthase 2 reduction, no gene assigned.
- coenzyme-F430-precursor-2 + H + Nicotinamide-adenine-dinucleotide--reduced => coenzyme-f430-precursor-3 + Nicotinamide-adenine-dinucleotide in the cytoplasm. coenzyme F430 precursor synthase 3 reduction, no gene assigned.
- coenzyme-f430-precursor-3 => 15-17-seco-F430-17-acid in the cytoplasm. coenzyme F430 precursor synthase 4 cyclization, no gene assigned.
- H + 15-17-seco-F430-17-acid => coenzyme-F430 + H2O in the cytoplasm. coenzyme F430 precursor synthase 5 cyclization, no gene assigned.
- dihydrosirohydrochlorin + Nicotinamide-adenine-dinucleotide => Nicotinamide-adenine-dinucleotide--reduced + sirohydrochlorin in the cytoplasm. sirohydrochlorin dehydrogenase NAD (EC 1.3.1.76), encoded by Mbar_A1461.
- 2-5-Diamino-6-hydroxy-4-5-phosphoribosylamino-pyrimidine + H + Nicotinamide-adenine-dinucleotide--reduced => 2-5-diamino-6-ribitylamino-4-3H-pyrimidinone-5-phosphate + Nicotinamide-adenine-dinucleotide in the cytoplasm. 2 5 diamino 6 ribosylamino 4 3H pyrimidinone 5 phosphate reductase, encoded by (Mbar_A0489 or Mbar_A1048) and Mbar_A0752.
- H2O + L-Lactaldehyde + Nicotinamide-adenine-dinucleotide <=> 2 H + L-Lactate + Nicotinamide-adenine-dinucleotide--reduced in the cytoplasm. lactaldehyde dehydrogenase, encoded by Mbar_A0503 or Mbar_A1620 or Mbar_A2542.
- GTP + L-Lactate => 2-phospho-L-lactate + GDP + H in the cytoplasm. 2 phospho L lactate synthase, no gene assigned.
- 2-phospho-L-lactate + GTP + H => lactyl-2-diphospho-5--guanosine + Diphosphate in the cytoplasm. LPPG synthetase (EC 2.7.7.68), encoded by Mbar_A3457.
- H + 5-10-Methylenetetrahydrofolate + Nicotinamide-adenine-dinucleotide--reduced => 5-Methyltetrahydrofolate + Nicotinamide-adenine-dinucleotide in the cytoplasm. 5,10-methylenetetrahydrofolate reductase (NADH) (EC 1.5.1.20), encoded by Mbar_A2312.
- 5-amino-1-5-phospho-D-ribosyl-imidazole + H2O + Nicotinamide-adenine-dinucleotide => 4-Amino-2-methyl-5-phosphomethylpyrimidine + 2 Formate + 3 H + Nicotinamide-adenine-dinucleotide--reduced in the cytoplasm. 4-amino-2-methyl-5-phosphomethylpyrimidine synthetase, encoded by Mbar_A0597 or Mbar_A2129.
- L-Aspartate + Nicotinamide-adenine-dinucleotide => H + Iminoaspartate + Nicotinamide-adenine-dinucleotide--reduced in the cytoplasm. L-aspartate:NAD+ oxidoreductase, encoded by Mbar_A1866.
- Dihydroxyacetone-phosphate + Iminoaspartate => 2 H2O + H + Phosphate + Quinolinate in the cytoplasm. quinolinate synthase (EC 2.5.1.72), encoded by Mbar_A1865.
- 2 H + 5-Phospho-alpha-D-ribose-1-diphosphate + Quinolinate => CO2 + Nicotinate-D-ribonucleotide + Diphosphate in the cytoplasm. nicotinate nucleotide diphosphorylase carboxylating (EC 2.4.2.19), encoded by Mbar_A1304 or Mbar_A1867.
- H + Nicotinate + 5-Phospho-alpha-D-ribose-1-diphosphate <=> Nicotinate-D-ribonucleotide + Diphosphate in the cytoplasm. NAPRTase rev, encoded by Mbar_A3022.
- ATP + H + Nicotinate-D-ribonucleotide => Deamino-NAD + Diphosphate in the cytoplasm. nicotinate nucleotide adenylyltransferase, encoded by Mbar_A0256.
- H2O + Nicotinate-D-ribonucleotide <=> Phosphate + Nicotinate D-ribonucleoside in the cytoplasm. Nicotinate D-ribonucleotide phosphohydrolase (EC 3.1.3.-, 3.1.3.5), encoded by Mbar_A1192.
- H2O + Nicotinamide-adenine-dinucleotide => AMP + 2 H + NMN in the cytoplasm. NAD+ phosphohydrolase (EC 3.6.1.22, 3.6.1.9), encoded by Mbar_A2829.
- ATP + H + NMN => Nicotinamide-adenine-dinucleotide + Diphosphate in the cytoplasm. nicotinamide nucleotide adenylyltransferase (EC 2.7.7.1, 2.7.7.18), encoded by Mbar_A0256.
- Co2 + dihydrosirohydrochlorin => cobalt-precorrin-2 + 3 H in the cytoplasm. sirohydrochlorin cobaltochelatase (EC 4.99.1.3), encoded by Mbar_A0344 or Mbar_A2400.
- S-Adenosyl-L-methionine + cobalt-precorrin-2 => S-Adenosyl-L-homocysteine + cobalt-precorrin-3 + H in the cytoplasm. precorrin 2 C20 methyltransferase (EC 2.1.1.151), encoded by Mbar_A0626.
- S-Adenosyl-L-methionine + cobalt-precorrin-3 => S-Adenosyl-L-homocysteine + cobalt-precorrin-4 in the cytoplasm. precorrin 3B C17 methyltransferase (EC 2.1.1.131), encoded by Mbar_A0629.
- S-Adenosyl-L-methionine + cobalt-precorrin-4 => S-Adenosyl-L-homocysteine + cobalt-precorrin-5 + H in the cytoplasm. precorrin 4 C11 methyltransferase (EC 2.1.1.133), encoded by Mbar_A0627.
- S-Adenosyl-L-methionine + cobalt-precorrin-5 + H2O => Acetaldehyde + S-Adenosyl-L-homocysteine + cobalt-precorrin-6 + 2 H in the cytoplasm. precorrin 5 C1 methyltransferase (EC 2.1.1.-), encoded by Mbar_A1493.
- dihydrosirohydrochlorin + 2 H => 2 CO2 + 12,18-didecarboxyprecorrin-2 in the cytoplasm. Precorrin-2 decarboxylase, no gene assigned.
- coenzyme-ferredoxin-420-2-oxidized + 2 H + Isopentenyl-diphosphate + Nicotinamide-adenine-dinucleotide-phosphate--reduced => Dimethylallyl-diphosphate + coenzyme-ferredoxin-420-2-reduced + Nicotinamide-adenine-dinucleotide-phosphate in the cytoplasm. isopentenyl diphosphate isomerase type3, encoded by Mbar_A1419.
- H + 5-10-Methylenetetrahydrofolate + Nicotinamide-adenine-dinucleotide-phosphate--reduced => 5-Methyltetrahydrofolate + Nicotinamide-adenine-dinucleotide-phosphate in the cytoplasm. 5 10 methylenetetrahydrofolatereductase NADPH (EC 1.5.1.20), encoded by Mbar_A2312.
- ATP + Cobinamide + H <=> Adenosyl-cobinamide + Inorganic-triphosphate in the cytoplasm. Cobinamide adenyltransferase (EC 2.5.1.17), encoded by Mbar_A1365.
- Adenosyl-cobinamide + H2O => adenosyl-cobyric-acid + 1-Aminopropan-2-ol in the cytoplasm. Adenosyl cobinamide amidohydrolase (EC 3.5.1.90), encoded by Mbar_A3636.
- 1-Aminopropan-2-ol + ATP => ADP + D-1-Aminopropan-2-ol-O-phosphate + H in the cytoplasm. aminopropanol phosphorylase, encoded by Mbar_A3455.
- 2-Amino-4-hydroxy-6-erythro-1-2-3-trihydroxypropyl-dihydropteridine-triphosphate + 3 H2O => Dihydroneopterin + 2 H + 3 Phosphate in the cytoplasm. alkaline phosphatase Dihydroneopterin (EC 3.1.3.1), encoded by Mbar_A1231.
- Dihydroxyacetone-phosphate + H2O => Dihydroxyacetone + Phosphate in the cytoplasm. alkaline phosphatase (EC 3.1.3, 3.1.3.1, 3.1.3.2), encoded by Mbar_A1231.
- ATP + Cob-I-alamin-HBI + H => Adenosylcobalamin-HBI + Inorganic-triphosphate in the cytoplasm. cob I alamin HBI adenosyltransferase, encoded by Mbar_A1365.
- Cob-I-alamin + H2O => Cobinamide + H + unknown-degradation-product-of-cbl1-for-adocbl-HBI-synthesis in the cytoplasm. cob I alamin degradation, no gene assigned.
- ATP + Co2 + H2O + Hydrogenobyrinate-a-c-diamide => ADP + Cob-II-yrinate-a-c-diamide + 4 H + Phosphate in the cytoplasm. cobaltochelatase (EC 6.6.1.2), encoded by Mbar_A0797 or Mbar_A1771 or Mbar_A1795 or Mbar_A2144 or Mbar_A3731.
- D-Ribulose-5-phosphate => 3-4-dihydroxy-2-butanone-4-phosphate + Formate + H in the cytoplasm. 3 4 Dihydroxy 2 butanone 4 phosphate synthase (EC 4.1.99.12), encoded by Mbar_A1524.
- 4-Aminobenzoate + 6-hydroxymethyl-dihydropterin-pyrophosphate + H => Dihydropteroate + Diphosphate in the cytoplasm. dihydropteroate synthase (EC 2.5.1.15), encoded by Mbar_A2459 or Mbar_A2314.
- 4-Methyl-5-2-hydroxyethyl-thiazole + ATP => 4-Methyl-5-2-phosphoethyl-thiazole + ADP + H in the cytoplasm. hydroxyethylthiazole kinase (EC 2.7.1.50), encoded by Mbar_A3319.
- 2-Amino-4-hydroxy-6-erythro-1-2-3-trihydroxypropyl-dihydropteridine-triphosphate => 6-Pyruvoyl-5-6-7-8-tetrahydropterin + Inorganic-triphosphate in the cytoplasm. 6 pyruvoyltetrahydropterin synthase (EC 4.2.3.12), encoded by Mbar_A0134 or Mbar_A2626.
- ATP + L-Threonine => ADP + H + L-Threonine-O-3-phosphate in the cytoplasm. threonine phosphate synthase, no gene assigned.
- H + L-Threonine-O-3-phosphate => D-1-Aminopropan-2-ol-O-phosphate + CO2 in the cytoplasm. threonine phosphate decarboxylase, encoded by Mbar_A3453.
- ATP + L-Cysteine + 1-deoxy-D-xylulose-5-phosphate + L-Tyrosine => 4-Hydroxy-benzyl-alcohol + 4-Methyl-5-2-phosphoethyl-thiazole + L-Alanine + AMP + CO2 + H2O + H + Diphosphate in the cytoplasm. thiazole phosphate synthesis, encoded by Mbar_A0010 and Mbar_A1238.
- L-Alanine + H + Pimeloyl-CoA <=> 8-Amino-7-oxononanoate + CO2 + Coenzyme-A in the cytoplasm. 8 amino 7 oxononanoate synthase (EC 2.3.1.47), no gene assigned.
- 8-Amino-7-oxononanoate + S-Adenosyl-L-methionine <=> S-Adenosyl-4-methylthio-2-oxobutanoate + 7-8-Diaminononanoate in the cytoplasm. adenosylmethionine 8 amino 7 oxononanoate transaminase (EC 2.6.1.62), no gene assigned.
- ATP + CO2 + 7-8-Diaminononanoate <=> ADP + Dethiobiotin + 3 H + Phosphate in the cytoplasm. dethiobiotin synthase, no gene assigned.
- H2O + 2-amino-5-formylamino-6-ribosylamino-4(3H)-pyrimidinone 50-monophosphate => 2-5-Diamino-6-hydroxy-4-5-phosphoribosylamino-pyrimidine + Formate + H in the cytoplasm. 2-amino-5-formylamino-6-ribosylamino-4-(3H)-pyrimidinone 5'-monophosphate hydrolase, no gene assigned.
- ATP + FMN + H => Diphosphate + FAD in the cytoplasm. Flavin adenine dinucleotide synthase (EC 2.7.7.2), encoded by Mbar_A2084.
- CTP + FMN + H => Diphosphate + Flavin cytosine dinucleotide oxidized in the cytoplasm. Flavin cytosine dinucleotide synthase, encoded by Mbar_A2084.
- FMN + GTP + H => Diphosphate + Flavin guanosine dinucleotide oxidized in the cytoplasm. Flavin guanosine dinucleotide synthase, encoded by Mbar_A2084.

Genes: Mbar_A3457, Mbar_A1192, Mbar_A3454, Mbar_A3191, Mbar_A3636, Mbar_A3456, Mbar_A0597, Mbar_A2129, Mbar_A1231, Mbar_A3455, Mbar_A1588, Mbar_A1365, Mbar_A0508, Mbar_A0797, Mbar_A1771, Mbar_A1795, Mbar_A2144, Mbar_A3731, Mbar_A0626, Mbar_A0629, Mbar_A0627, Mbar_A1493, Mbar_A0625, Mbar_A1492, Mbar_A0630, Mbar_A0348, Mbar_A1187, Mbar_A2158, Mbar_A1524, Mbar_A2459, Mbar_A2314, Mbar_A3415, Mbar_A3416, Mbar_A3417, Mbar_A0489, Mbar_A1048, Mbar_A0752, Mbar_A1776, Mbar_A1464, Mbar_A0855, Mbar_A2311, Mbar_A1462, Mbar_A3319, Mbar_A1465, Mbar_A3501, Mbar_A1419, Mbar_A1631, Mbar_A1748, Mbar_A2315, Mbar_A2312, Mbar_A2191, Mbar_A3022, Mbar_A0256, Mbar_A1304, Mbar_A1867, Mbar_A1463, Mbar_A0134, Mbar_A2626, Mbar_A1865, Mbar_A2081, Mbar_A2082, Mbar_A0344, Mbar_A2400, Mbar_A1461, Mbar_A3453, Mbar_A0010, Mbar_A1238, Mbar_A0131, Mbar_A1035, Mbar_A3318, Mbar_A1791, Mbar_A1792, Mbar_A0503, Mbar_A1620, Mbar_A2542, Mbar_A0672, Mbar_A0840, Mbar_A1055, Mbar_A3583, Mbar_A1866, Mbar_A2084, Mbar_A2829, Mbar_A0278